Aromatic Acid Breakdown in an organism or community that the file does not name
Subsystem of SRR9220011.asm1 (Gibbons-Lab/2021_microbiome_course_data), a genome-scale metabolic model of an organism or community that the file does not name. It holds 4 reactions and 7 genes.
The model file names no subsystems; reactions are grouped by the subsystem or pathway that their identifiers have in BiGG, VMH, KEGG or MetaCyc, so a group may be only a fragment of its pathway.

- 3 Hydroxyphenylacetic acid C8H8O3 [periplasm] + H+ [periplasm] -> 3 Hydroxyphenylacetic acid C8H8O3 [cytosol] + H+ [cytosol]. HPA permease, encoded by k141_106_42.
- 3 Hydroxyphenylacetic acid C8H8O3 + H+ + Nicotinamide adenine dinucleotide - reduced + O2 -> 3-4-Dihydroxyphenylacetate + H2O + Nicotinamide adenine dinucleotide in the cytosol. HPA monooxygenase (EC 1.14.13.3, 1.14.14.9), encoded by k141_217_127.
- 5-Carboxy-2-oxohept-3-enedioate + H+ -> 2-Hydroxyhepta-2-4-dienedioate + CO2 in the cytosol. OPET decarboxylase, encoded by k141_20_11.
- Phenylacetic acid [extracellular space] <-> Phenylacetic acid [periplasm]. Phenylacetic acid transport via outer membrane porin, encoded by k141_106_25 or k141_21_21 or k141_234_20 or k141_262_1.